One subsystem of filtered-Reactions.tbl (DriesClose/Validation-PaRMMoSaHN), a genome-scale metabolic model of an organism or community that the file does not name: 19 reactions and 6 genes.

- NAD + Ethanol <-> H+ + NADH + Acetaldehyde in the cytosol. Ethanol:NAD+ oxidoreductase (EC 1.1.1.1), encoded by BCPNCO_19285 or BCPNCO_19935. KEGG R00754; MetaNetX MNXR95725.
- NAD + CoA + Acetaldehyde <-> H+ + NADH + Acetyl-CoA in the cytosol. acetaldehyde:NAD+ oxidoreductase (CoA-acetylating) (EC 1.2.1.10), encoded by BCPNCO_19285 or BCPNCO_19935. KEGG R00228; MetaNetX MNXR95210.
- NAD + Glycerol <-> H+ + NADH + D-Glyceraldehyde in the cytosol. Glycerol:NAD+ oxidoreductase (EC 1.1.1.1), encoded by BCPNCO_16855 or BCPNCO_16860 or BCPNCO_17335 or BCPNCO_19285 or BCPNCO_19935. KEGG R01036; MetaNetX MNXR95709.
- NAD + CoA + Butanal <-> H+ + NADH + Butyryl-CoA in the cytosol. butanal:NAD+ oxidoreductase (CoA-acylating) (EC 1.2.1.57), encoded by BCPNCO_19285 or BCPNCO_19935. KEGG R01172; MetaNetX MNXR96320.
- NAD + Retinol <-> H+ + NADH + Retinal in the cytosol. Retinol:NAD+ oxidoreductase (EC 1.1.1.1), encoded by BCPNCO_19285 or BCPNCO_19935. KEGG R02124; MetaNetX MNXR103439.
- H+ + NADH + Propanal <-> NAD + Optal in the cytosol. Propane-1,3-diol:NAD+ 1-oxidoreductase (EC 1.1.1.1), encoded by BCPNCO_19285 or BCPNCO_19415 or BCPNCO_19935. KEGG R02377; MetaNetX MNXR95727.
- NAD + 2-phenylethanol <-> H+ + NADH + alpha-Tolualdehyde in the cytosol. Phenylethylalcohol:NAD+ oxidoreductase (EC 1.1.1.1), encoded by BCPNCO_19285 or BCPNCO_19935. KEGG R02611; MetaNetX MNXR95722.
- NAD + Tyrosol <-> H+ + NADH + 4-Hydroxyphenylacetaldehyde in the cytosol. 4-Hydroxyphenylethanol:NAD+ oxidoreductase (EC 1.1.1.1), encoded by BCPNCO_19285 or BCPNCO_19935. KEGG R04304; MetaNetX MNXR108795.
- NAD + 5beta-Cholestane-3alpha,7alpha,26-triol <-> H+ + NADH + 3alpha,7alpha-Dihydroxy-5beta-cholestan-26-al in the cytosol. rxn03282 (EC 1.1.1.1), encoded by BCPNCO_19285 or BCPNCO_19935. KEGG R04805; MetaNetX MNXR109129.
- NAD + 3,4-Dihydroxyphenylethyleneglycol <-> H+ + NADH + 3,4-Dihydroxymandelaldehyde in the cytosol. 3,4-Dihydroxyphenylethyleneglycol:NAD+ oxidoreductase (EC 1.1.1.1), encoded by BCPNCO_19285 or BCPNCO_19935. KEGG R04880; MetaNetX MNXR94833.
- NAD + Isoamyl alcohol <-> H+ + NADH + 3-Methylbutanal in the cytosol. 3-Methylbutanol:NAD(P) oxidoreductase (EC 1.1.1.1), encoded by BCPNCO_19285 or BCPNCO_19935. MetaNetX MNXR95720.
- NAD + 1-Naphthalenemethanol <-> H+ + NADH + 1-Naphthaldehyde in the cytosol. 1-hydroxymethylnaphthalene:NAD+ oxidoreductase (EC 1.1.1.1), encoded by BCPNCO_19285 or BCPNCO_19935. KEGG R06917; MetaNetX MNXR110642.
- NAD + (2-Naphthyl)methanol <-> H+ + NADH + 2-Naphthaldehyde in the cytosol. (2-naphthyl)methanol:NAD+ oxidoreductase (EC 1.1.1.1), encoded by BCPNCO_19285 or BCPNCO_19935. KEGG R06927; MetaNetX MNXR110652.
- H+ + NADH + Chloral hydrate -> H2O + NAD + Trichloroethanol in the cytosol. Trichloroethanol:NAD+ oxidoreductase (EC 1.1.1.1), encoded by BCPNCO_19285 or BCPNCO_19935. KEGG R07105; MetaNetX MNXR110813.
- H+ + NADH + Aldophosphamide <-> NAD + Alcophosphamide in the cytosol. alcophosphamide:NAD+ oxidoreductase (EC 1.1.1.1), encoded by BCPNCO_19285 or BCPNCO_19935. KEGG R08281; MetaNetX MNXR111836.
- NAD + 2-Phenyl-1,3-propanediol monocarbamate <-> H+ + NADH + 3-Carbamoyl-2-phenylpropionaldehyde in the cytosol. 2-phenyl-1,3-propanediol monocarbamate:NAD+ oxidoreductase (EC 1.1.1.1), encoded by BCPNCO_19285 or BCPNCO_19935. KEGG R08306; MetaNetX MNXR111858.
- NAD + 4-Hydroxy-5-phenyltetrahydro-1,3-oxazin-2-one <-> H+ + NADH + 5-Phenyl-1,3-oxazinane-2,4-dione in the cytosol. 4-hydroxy-5-phenyltetrahydro-1,3-oxazin-2-one:NAD+ oxidoreductase (EC 1.1.1.1), encoded by BCPNCO_19285 or BCPNCO_19935. KEGG R08310; MetaNetX MNXR111862.
- NAD + trans-3-Chloro-2-propene-1-ol <-> H+ + NADH + 3-Chloroallyl aldehyde in the cytosol. trans-3-Chloro-2-propene-1-ol:NAD+ oxidoreductase (EC 1.1.1.1), encoded by BCPNCO_19285 or BCPNCO_19935. KEGG R05233; MetaNetX MNXR109409.
- NAD + cis-3-Chloro-2-propene-1-ol <-> H+ + NADH + cis-3-Chloroallyl aldehyde in the cytosol. cis-3-Chloro-2-propene-1-ol:NAD+ oxidoreductase (EC 1.1.1.1), encoded by BCPNCO_19285 or BCPNCO_19935. KEGG R05234; MetaNetX MNXR109410.

Genes: BCPNCO_19285, BCPNCO_19935, BCPNCO_16855, BCPNCO_16860, BCPNCO_17335, BCPNCO_19415

Subsystem: ethanol degradation I